AGORA2 Mycobacterium abscessus subsp bolletii 50594: Urea cycle
Organism: Mycobacterium abscessus subsp bolletii 50594
6 reactions and 9 genes.
Reactions are grouped by the subsystem they have in other AGORA2 strains.

1. N-acetylglutamate synthase, EC 2.3.1.1
   Acetyl-CoA + L-glutamate -> N-acetyl-L-glutamate(2-) + CoA + H+  (cytoplasm)
   Genes: 1303024.3.2334_19_1.peg or 1303024.3.2334_19_1.peg

2. Acetylornithine deacetylase, reversible, EC 3.5.1.14, 3.5.1.16
   N(2)-acetyl-L-ornithine + H2O <-> Acetate + Ornithine  (cytoplasm)
   Genes: 1303024.3.1847_8.peg or 1303024.3.2275_8.peg or 1303024.3.2336_8.peg or 1303024.3.4338_14.peg or 1303024.3.892_14.peg

3. ornithine carbamoyltransferase, EC 2.1.3.3
   Carbamoyl phosphate + Ornithine <-> L-citrulline + H+ + phosphate  (cytoplasm)
   Genes: 1303024.3.2337_21.peg

4. Ornithine Decarboxylase, EC 4.1.1.17
   H+ + Ornithine -> CO2 + Putrescine  (cytoplasm)
   Genes: MASS_RS12635

5. N-acetyl-g-glutamyl-phosphate reductase, EC 1.2.1.38
   2-acetamido-5-oxopentanoate + NADP+ + phosphate <-> N-acetyl-L-gamma-glutamyl phosphate(3-) + H+ + NADPH  (cytoplasm)
   Genes: 1303024.3.2335_5.peg

6. L-Glutamate 5-Semialdehyde Dehydratase (Spontaneous)
   L-Glutamate 5-semialdehyde -> 1-Pyrroline-5-carboxylate + H2O + H+  (cytoplasm)

Genes: 1303024.3.2334_19_1.peg, 1303024.3.1847_8.peg, 1303024.3.2275_8.peg, 1303024.3.2336_8.peg, 1303024.3.4338_14.peg, 1303024.3.892_14.peg, 1303024.3.2335_5.peg, 1303024.3.2337_21.peg, MASS_RS12635